AGORA2 Acinetobacter baumannii AB 515 8, a genome-scale metabolic model of Acinetobacter baumannii AB 515 8: subsystems with one or two reactions

Polycyclic aromatic hydrocarbon degradation
1. Salicylate hydroxylase (EC 1.14.13.1)
   1-Hydroxy-2-naphthoate + 2 H+ + NADH + O2 → 1,2-Naphthalenediol + CO2 + H2O + NAD+  (cytosol)
   Genes: B761_RS0120365
2. salicylate,NADH:oxygen oxidoreductase (1-hydroxylating, decarboxylating), EC 1.14.13.1
   H+ + NADH + O2 + Salicylic acid, o-Hydroxybenzoic acid → Catechol + CO2 + H2O + NAD+  (cytosol)
   Genes: B761_RS0120365

Carbon fixation pathways in prokaryotes
1. 3-Hydroxypropionyl-CoA hydro-lyase
   3-hydroxypropanoyl-CoA(4-) ⇌ H2O + acryloyl-CoA(4-)  (cytosol)
   Genes: B761_RS0105050 or B761_RS0111430 or B761_RS0113375 or B761_RS0105095 or B761_RS0119640

Aminobenzoate degradation
1. 4-Nitrophenyl phosphate phosphohydrolase, EC 3.1.3.1, 3.1.3.2, 3.1.3.41
   4-nitrophenyl phosphate(2-) + H2O → H+ + phosphate + 4-Hydroxynitrobenzene, p-Nitrophenol  (cytosol)
   Genes: B761_RS0110375

Phosphonate and phosphinate metabolism
1. 2 aminoethylphosphonate pyruvate transaminase, EC 2.6.1.37
   (2-Aminoethyl)phosphonate + Pyruvate → L-alanine + Phosphonoacetaldehyde  (cytosol)
   Genes: B761_RS0113410

Ascorbate and aldarate metabolism
1. L-Arabinonate hydro-lyase, EC 4.2.1.25
   L-Arabinonate ⇌ 2-Dehydro-3-deoxy-L-pentonate + H2O  (cytosol)
   Genes: B761_RS0117175

Nucleotide sugar metabolism
1. Glucose-1-Phosphate Thymidylyltransferase, EC 2.7.7.24
   dTTP + D-Glucose 1-phosphate + H+ → dTDP-glucose(2-) + Diphosphate  (cytosol)
2. DTDPglucose 4, 6-Dehydratase, EC 4.2.1.46
   dTDP-glucose(2-) → dTDP-4-dehydro-6-deoxy-alpha-D-glucose(2-) + H2O  (cytosol)

Galactose metabolism
1. UTP-Glucose-1-Phosphate Uridylyltransferase, EC 2.7.7.9
   D-Glucose 1-phosphate + H+ + UTP ⇌ Diphosphate + UDPglucose  (cytosol)
   Genes: B761_RS0106310
2. UDPglucose 4-Epimerase, EC 5.1.3.2
   UDPglucose ⇌ UDP-D-galactose(2-)  (cytosol)
   Genes: B761_RS0120155 or B761_RS0106295

tRNA Charging
1. glutamyl-tRNA reductase, EC 1.2.1.70
   L-Glutamyl-tRNA(Glu) + H+ + NADPH → L-Glutamate 1-semialdehyde + NADP+ + tRNA (Glu)  (cytosol)
   Genes: B761_RS0100190
2. Glutamyl-tRNA synthetase, EC 6.1.1.17
   ATP + L-glutamate + tRNA (Glu) → AMP + L-Glutamyl-tRNA(Glu) + Diphosphate  (cytosol)
   Genes: B761_RS0108215

Miscellaneous
1. Carboxylic Acid Dissociation, EC 4.2.1.1
   CO2 + H2O ⇌ H+ + Bicarbonate  (cytosol)
   Genes: B761_RS0116850 or B761_RS0118610

Biosynthesis of siderophore group nonribosomal peptides
1. isochorismatase, EC 3.3.2.1
   H2O + Isochorismate → 2,3-Dihydro-2,3-dihydroxybenzoate + Pyruvate  (cytosol)
   Genes: B761_RS0117965

Transport, extracellular
1. Indole-3-pyruvate decarboxylase, EC 4.1.1.43, 4.1.1.74
   H+ + Indolepyruvate ⇌ CO2 + indol-3-ylacetaldehyde  (cytosol)
   Genes: B761_RS0115185

Aminophosphonate metabolism
1. phosphonoacetaldehyde hydrolase, EC 3.11.1.1
   H2O + Phosphonoacetaldehyde → Acetaldehyde + phosphate  (cytosol)
   Genes: B761_RS0113405

Oxidative phosphorylation
1. Inorganic Diphosphatase, EC 3.6.1.1
   H2O + Diphosphate → H+ + 2 phosphate  (cytosol)
   Genes: B761_RS0117520

Starch and sucrose metabolism
1. alpha,alpha-trehalose-phosphate synthase (UDP-forming), EC 2.4.1.15
   D-Glucose 6-phosphate + UDPglucose → H+ + alpha,alpha-Trehalose 6-phosphate + UDP  (cytosol)
   Genes: B761_RS0100350
2. trehalose-phosphatase, EC 3.1.3.12
   H2O + alpha,alpha-Trehalose 6-phosphate → phosphate + Trehalose  (cytosol)
   Genes: B761_RS0100345